Glycerophospholipid metabolism in an organism or community that the file does not name
Subsystem of SRR9222348.asm1 (Gibbons-Lab/2021_microbiome_course_data), a genome-scale metabolic model of an organism or community that the file does not name. It holds 110 reactions and 12 genes.
The model file names no subsystems; reactions are grouped by the subsystem or pathway that their identifiers have in BiGG, VMH, KEGG or MetaCyc, so a group may be only a fragment of its pathway.

reaction | equation | compartment | EC | gene rule | PMID
2-acyl-glycerophospho-ethanolamine acyltransferase (n-C14:0) | 2-Acyl-sn-glycero-3-phosphoethanolamine (n-C14:0) + ATP + Tetradecanoate (n-C14:0) => AMP + Phosphatidylethanolamine (ditetradecanoyl, n-C14:0) + Diphosphate | cytosol | - | k141_1165_40 | -
2-acyl-glycerophospho-ethanolamine acyltransferase (n-C16:0) | 2-Acyl-sn-glycero-3-phosphoethanolamine (n-C16:0) + ATP + Hexadecanoate (n-C16:0) => AMP + Phosphatidylethanolamine (dihexadecanoyl, n-C16:0) + Diphosphate | cytosol | 2.3.1.40 | k141_1165_40 | -
2-acyl-glycerophospho-ethanolamine acyltransferase (n-C18:0) | 2-Acyl-sn-glycero-3-phosphoethanolamine (n-C18:0) + ATP + Octadecanoate (n-C18:0) => AMP + Phosphatidylethanolamine (dioctadecanoyl, n-C18:0) + Diphosphate | cytosol | 2.3.1.40 | k141_1165_40 | -
2-acyl-glycerophospho-ethanolamine acyltransferase (n-C18:1) | 2-Acyl-sn-glycero-3-phosphoethanolamine (n-C18:1) + ATP + Octadecenoate (n-C18:1) => AMP + Phosphatidylethanolamine (dioctadec-11-enoyl, n-C18:1) + Diphosphate | cytosol | - | k141_1165_40 | -
2-acyl-glycerophospho-glycerol acyltransferase (n-C14:0) | 2-Acyl-sn-glycero-3-phosphoglycerol (n-C14:0) + ATP + Tetradecanoate (n-C14:0) => AMP + Phosphatidylglycerol (ditetradecanoyl, n-C14:0) + Diphosphate | cytosol | - | k141_1165_40 | -
2-acyl-glycerophospho-glycerol acyltransferase (n-C16:0) | 2-Acyl-sn-glycero-3-phosphoglycerol (n-C16:0) + ATP + Hexadecanoate (n-C16:0) => AMP + Phosphatidylglycerol (dihexadecanoyl, n-C16:0) + Diphosphate | cytosol | - | k141_1165_40 | -
Cardiolipin synthase (n-C16:0) | 2 Phosphatidylglycerol (dihexadecanoyl, n-C16:0) <=> Cardiolipin (tetrahexadecanoyl, n-C16:0) + Glycerol | cytosol | - | k141_1171_146 | -
CLS | CDP-1,2-dihexadecanoylglycerol + Phosphatidylglycerol (dihexadecanoyl, n-C16:0) <=> Cardiolipin (tetrahexadecanoyl, n-C16:0) + CMP + H+ | cytosol | - | - | -
2-acyl-glycerophospho-glycerol acyltransferase (n-C18:0) | 2-Acyl-sn-glycero-3-phosphoglycerol (n-C18:0) + ATP + Octadecanoate (n-C18:0) => AMP + Phosphatidylglycerol (dioctadecanoyl, n-C18:0) + Diphosphate | cytosol | - | k141_1165_40 | -
2-acyl-glycerophospho-glycerol acyltransferase (n-C18:1) | 2-Acyl-sn-glycero-3-phosphoglycerol (n-C18:1) + ATP + Octadecenoate (n-C18:1) => AMP + Phosphatidylglycerol (dioctadec-11-enoyl, n-C18:1) + Diphosphate | cytosol | - | k141_1165_40 | -
Acyl-(acyl carrier protein):phosphate acyltransferase (C12:0) | Dodecanoyl-ACP (n-C12:0ACP) + H+ + Phosphate => Acyl carrier protein + Dodecanoly-phosphate (n-C12:0) | cytosol | - | k141_451_105 | -
Acylphosphatase (C12:0) | Dodecanoly-phosphate (n-C12:0) + H2O => Dodecanoate (n-C12:0) + 2 H+ + Phosphate | cytosol | - | - | -
2-acyl-glycerophospho-ethanolamine acyltransferase (n-C12:0) | 2-Acyl-sn-glycero-3-phosphoethanolamine (n-C12:0) + ATP + Dodecanoate (n-C12:0) => AMP + Phosphatidylethanolamine (didodecanoyl, n-C12:0) + Diphosphate | cytosol | - | k141_1165_40 | -
2-acyl-glycerophospho-glycerol acyltransferase (n-C12:0) | 2-Acyl-sn-glycero-3-phosphoglycerol (n-C12:0) + ATP + Dodecanoate (n-C12:0) => AMP + Phosphatidylglycerol (didodecanoyl, n-C12:0) + Diphosphate | cytosol | - | k141_1165_40 | -
Acyl-(acyl carrier protein):phosphate acyltransferase (C14:1) | H+ + Phosphate + Cis-tetradec-7-enoyl-[acyl-carrier protein] (n-C14:1) => Acyl carrier protein + Tetradecanoyl-phosphate (n-C14:1) | cytosol | - | k141_451_105 | -
Acylphosphatase (C14:1) | H2O + Tetradecanoyl-phosphate (n-C14:1) => 2 H+ + Phosphate + Tetradecenoate (n-C14:1) | cytosol | - | - | -
2-acyl-glycerophospho-ethanolamine acyltransferase (n-C14:1) | 2-Acyl-sn-glycero-3-phosphoethanolamine (n-C14:1) + ATP + Tetradecenoate (n-C14:1) => AMP + Phosphatidylethanolamine (ditetradec-7-enoyl, n-C14:1) + Diphosphate | cytosol | - | k141_1165_40 | -
2-acyl-glycerophospho-glycerol acyltransferase (n-C14:1) | 2-Acyl-sn-glycero-3-phosphoglycerol (n-C14:1) + ATP + Tetradecenoate (n-C14:1) => AMP + Phosphatidylglycerol (ditetradec-7-enoyl, n-C14:1) + Diphosphate | cytosol | - | k141_1165_40 | -
Acyl-(acyl carrier protein):phosphate acyltransferase (C16:1) | H+ + Cis-hexadec-9-enoyl-[acyl-carrier protein] (n-C16:1) + Phosphate => Acyl carrier protein + Hexadecanoyl-phosphate (n-C16:1) | cytosol | - | k141_451_105 | -
Acyl-phosphate:glycerol-3-phosphate acyltransferase (C16:1) | Glycerol 3-phosphate + Hexadecanoyl-phosphate (n-C16:1) => 1-hexadec-9-enoyl-sn-glycerol 3-phosphate + H+ + Phosphate | cytosol | - | - | -
1-hexadec-7-enoyl-sn-glycerol 3-phosphate O-acyltransferase (n-C16:1) | 1-hexadec-9-enoyl-sn-glycerol 3-phosphate + Cis-hexadec-9-enoyl-[acyl-carrier protein] (n-C16:1) => Acyl carrier protein + 1,2-dihexadec-9-enoyl-sn-glycerol 3-phosphate | cytosol | 2.3.1.51 | k141_479_108 | -
CDP-diacylglycerol synthetase (n-C16:1) | CTP + H+ + 1,2-dihexadec-9-enoyl-sn-glycerol 3-phosphate => CDP-1,2-dihexadec-9-enoylglycerol + Diphosphate | cytosol | 2.7.7.41 | k141_1054_4 or k141_845_34 | -
Phosphatidylglycerol synthase (n-C16:1) | CDP-1,2-dihexadec-9-enoylglycerol + Glycerol 3-phosphate => CMP + H+ + Phosphatidylglycerophosphate (dihexadec-9-enoyl, n-C16:1) | cytosol | 2.7.8.5 | - | -
Phosphatidylglycerol phosphate phosphatase (n-C16:1) | H2O + Phosphatidylglycerophosphate (dihexadec-9-enoyl, n-C16:1) => Phosphatidylglycerol (dihexadec-9-enoyl, n-C16:1) + Phosphate | cytosol | 3.1.3.27 | k141_1069_36 | -
Phosphatidylserine syntase (n-C16:1) | CDP-1,2-dihexadec-9-enoylglycerol + L-Serine => CMP + H+ + Phosphatidylserine (dihexadec-9-enoyl, n-C16:1) | cytosol | 2.7.8.8 | k141_1171_6 | -
Phosphatidylserine decarboxylase (n-C16:1) | H+ + Phosphatidylserine (dihexadec-9-enoyl, n-C16:1) => CO2 + Phosphatidylethanolamine (dihexadec-9enoyl, n-C16:1) | cytosol | 4.1.1.65 | k141_1171_5 | -
Aldose reductase (acetol) | Acetol cytosol + H+ + Nicotinamide adenine dinucleotide - reduced => (R)-Propane-1,2-diol + Nicotinamide adenine dinucleotide | cytosol | - | - | -
Diacylglycerol kinase (n-C14:0) | 1,2-Diacyl-sn-glycerol (ditetradecanoyl, n-C14:0) + ATP => ADP + H+ + 1,2-ditetradecanoyl-sn-glycerol 3-phosphate | cytosol | - | - | -
CDP-diacylglycerol synthetase (n-C14:0) | CTP + H+ + 1,2-ditetradecanoyl-sn-glycerol 3-phosphate => CDP-1,2-ditetradecanoylglycerol + Diphosphate | cytosol | 2.7.7.41 | k141_1054_4 or k141_845_34 | -
Phosphatidylglycerol synthase (n-C14:0) | CDP-1,2-ditetradecanoylglycerol + Glycerol 3-phosphate => CMP + H+ + Phosphatidylglycerophosphate (ditetradecanoyl, n-C14:0) | cytosol | - | - | -
Phosphatidylglycerol phosphate phosphatase (n-C14:0) | H2O + Phosphatidylglycerophosphate (ditetradecanoyl, n-C14:0) => Phosphatidylglycerol (ditetradecanoyl, n-C14:0) + Phosphate | cytosol | - | k141_1069_36 | -
Diacylglycerol kinase (n-C16:0) | 1,2-Diacyl-sn-glycerol (dihexadecanoyl, n-C16:0) + ATP => ADP + H+ + 1,2-dihexadecanoyl-sn-glycerol 3-phosphate | cytosol | 2.7.1.107 | - | -
CDP-diacylglycerol synthetase (n-C16:0) | CTP + H+ + 1,2-dihexadecanoyl-sn-glycerol 3-phosphate => CDP-1,2-dihexadecanoylglycerol + Diphosphate | cytosol | 2.7.7.41 | k141_1054_4 or k141_845_34 | -
Phosphatidylglycerol synthase (n-C16:0) | CDP-1,2-dihexadecanoylglycerol + Glycerol 3-phosphate => CMP + H+ + Phosphatidylglycerophosphate (dihexadecanoyl, n-C16:0) | cytosol | 2.7.8.5 | - | -
Phosphatidylglycerol phosphate phosphatase (n-C16:0) | H2O + Phosphatidylglycerophosphate (dihexadecanoyl, n-C16:0) => Phosphatidylglycerol (dihexadecanoyl, n-C16:0) + Phosphate | cytosol | 3.1.3.27 | k141_1069_36 | -
Diacylglycerol kinase (n-C18:0) | 1,2-Diacyl-sn-glycerol (dioctadecanoyl, n-C18:0) + ATP => ADP + H+ + 1,2-dioctadecanoyl-sn-glycerol 3-phosphate | cytosol | - | - | -
CDP-diacylglycerol synthetase (n-C18:0) | CTP + H+ + 1,2-dioctadecanoyl-sn-glycerol 3-phosphate => CDP-1,2-dioctadecanoylglycerol + Diphosphate | cytosol | 2.7.7.41 | k141_1054_4 or k141_845_34 | -
Phosphatidylglycerol synthase (n-C18:0) | CDP-1,2-dioctadecanoylglycerol + Glycerol 3-phosphate => CMP + H+ + Phosphatidylglycerophosphate (dioctadecanoyl, n-C18:0) | cytosol | 2.7.8.5 | - | -
Phosphatidylglycerol phosphate phosphatase (n-C18:0) | H2O + Phosphatidylglycerophosphate (dioctadecanoyl, n-C18:0) => Phosphatidylglycerol (dioctadecanoyl, n-C18:0) + Phosphate | cytosol | 3.1.3.27 | k141_1069_36 | -
Diacylglycerol kinase (n-C18:1) | 1,2-Diacyl-sn-glycerol (dioctadec-11-enoyl, n-C18:1) + ATP => ADP + H+ + 1,2-dioctadec-11-enoyl-sn-glycerol 3-phosphate | cytosol | - | - | -
CDP-diacylglycerol synthetase (n-C18:1) | CTP + H+ + 1,2-dioctadec-11-enoyl-sn-glycerol 3-phosphate => CDP-1,2-dioctadec-11-enoylglycerol + Diphosphate | cytosol | 2.7.7.41 | k141_1054_4 or k141_845_34 | -
Phosphatidylglycerol synthase (n-C18:1) | CDP-1,2-dioctadec-11-enoylglycerol + Glycerol 3-phosphate => CMP + H+ + Phosphatidylglycerophosphate (dioctadec-11-enoyl, n-C18:1) | cytosol | 2.7.8.5 | - | -
Phosphatidylglycerol phosphate phosphatase (n-C18:1) | H2O + Phosphatidylglycerophosphate (dioctadec-11-enoyl, n-C18:1) => Phosphatidylglycerol (dioctadec-11-enoyl, n-C18:1) + Phosphate | cytosol | 3.1.3.27 | k141_1069_36 | -
Glycerol 3 phosphate dehydrogenase  NAD | Dihydroxyacetone phosphate + H+ + Nicotinamide adenine dinucleotide - reduced <=> Glycerol 3-phosphate + Nicotinamide adenine dinucleotide | cytosol | 1.1.1.8, 1.1.1.94 | k141_23_46 | -
Glycerol-3-phosphate acyltransferase (C12:0) | Dodecanoyl-ACP (n-C12:0ACP) + Glycerol 3-phosphate => 1-dodecanoyl-sn-glycerol 3-phosphate + Acyl carrier protein | cytosol | 2.3.1.15 | k141_451_105 | -
1-tetradecanoyl-sn-glycerol 3-phosphate O-acyltransferase (n-C12:0) | 1-dodecanoyl-sn-glycerol 3-phosphate + Dodecanoyl-ACP (n-C12:0ACP) => Acyl carrier protein + 1,2-didodecanoyl-sn-glycerol 3-phosphate | cytosol | 2.3.1.51 | k141_479_108 | -
CDP-diacylglycerol synthetase (n-C12:0) | CTP + H+ + 1,2-didodecanoyl-sn-glycerol 3-phosphate => CDP-1,2-didodecanoylglycerol + Diphosphate | cytosol | 2.7.7.41 | k141_1054_4 or k141_845_34 | -
Phosphatidylglycerol synthase (n-C12:0) | CDP-1,2-didodecanoylglycerol + Glycerol 3-phosphate => CMP + H+ + Phosphatidylglycerophosphate (didodecanoyl, n-C12:0) | cytosol | 2.7.8.5 | - | -
Phosphatidylglycerol phosphate phosphatase (n-C14:0) | H2O + Phosphatidylglycerophosphate (didodecanoyl, n-C12:0) => Phosphatidylglycerol (didodecanoyl, n-C12:0) + Phosphate | cytosol | 3.1.3.27 | k141_1069_36 | -
Phosphatidylserine syntase (n-C12:0) | CDP-1,2-didodecanoylglycerol + L-Serine => CMP + H+ + Phosphatidylserine (didodecanoyl, n-C12:0) | cytosol | 2.7.8.8 | k141_1171_6 | -
Phosphatidylserine decarboxylase (n-C12:0) | H+ + Phosphatidylserine (didodecanoyl, n-C12:0) => CO2 + Phosphatidylethanolamine (didodecanoyl, n-C12:0) | cytosol | 4.1.1.65 | k141_1171_5 | -
Glycerol-3-phosphate acyltransferase (C14:1) | Glycerol 3-phosphate + Cis-tetradec-7-enoyl-[acyl-carrier protein] (n-C14:1) => 1-tetradec-7-enoyl-sn-glycerol 3-phosphate + Acyl carrier protein | cytosol | 2.3.1.15 | k141_451_105 | -
1-tetradec-7-enoyl-sn-glycerol 3-phosphate O-acyltransferase (n-C14:1) | 1-tetradec-7-enoyl-sn-glycerol 3-phosphate + Cis-tetradec-7-enoyl-[acyl-carrier protein] (n-C14:1) => Acyl carrier protein + 1,2-ditetradec-7-enoyl-sn-glycerol 3-phosphate | cytosol | 2.3.1.51 | k141_479_108 | -
CDP-diacylglycerol synthetase (n-C14:1) | CTP + H+ + 1,2-ditetradec-7-enoyl-sn-glycerol 3-phosphate => CDP-1,2-ditetradec-7-enoylglycerol + Diphosphate | cytosol | 2.7.7.41 | k141_845_34 | -
Phosphatidylglycerol synthase (n-C14:1) | CDP-1,2-ditetradec-7-enoylglycerol + Glycerol 3-phosphate => CMP + H+ + Phosphatidylglycerophosphate (ditetradec-7-enoyl, n-C14:1) | cytosol | - | - | -
Phosphatidylglycerol phosphate phosphatase (n-C14:1) | H2O + Phosphatidylglycerophosphate (ditetradec-7-enoyl, n-C14:1) => Phosphatidylglycerol (ditetradec-7-enoyl, n-C14:1) + Phosphate | cytosol | - | k141_1069_36 | -
Glycerol-3-phosphate acyltransferase (C16:1) | Glycerol 3-phosphate + Cis-hexadec-9-enoyl-[acyl-carrier protein] (n-C16:1) => 1-hexadec-9-enoyl-sn-glycerol 3-phosphate + Acyl carrier protein | cytosol | 2.3.1.15 | k141_451_105 | -
Lysophospholipase L2 (2-acylglycerophosphoethanolamine, n-C12:0) | 2-Acyl-sn-glycero-3-phosphoethanolamine (n-C12:0) + H2O => Dodecanoate (n-C12:0) + Sn-Glycero-3-phosphoethanolamine + H+ | cytosol | - | - | -
Glycerophosphodiester phosphodiesterase (Glycerophosphoethanolamine) | Sn-Glycero-3-phosphoethanolamine + H2O => Ethanolamine + Glycerol 3-phosphate + H+ | cytosol | 3.1.4.2, 3.1.4.46 | k141_236_41 | -
Lysophospholipase L2 (2-acylglycerophosphoethanolamine, n-C16:1) | 2-Acyl-sn-glycero-3-phosphoethanolamine (n-C16:1) + H2O => Sn-Glycero-3-phosphoethanolamine + H+ + Hexadecenoate (n-C16:1) | cytosol | - | - | -
2-acyl-glycerophospho-ethanolamine acyltransferase (n-C16:1) | 2-Acyl-sn-glycero-3-phosphoethanolamine (n-C16:1) + ATP + Hexadecenoate (n-C16:1) => AMP + Phosphatidylethanolamine (dihexadec-9enoyl, n-C16:1) + Diphosphate | cytosol | - | k141_1165_40 | -
2-acyl-glycerophospho-glycerol acyltransferase (n-C16:1) | 2-Acyl-sn-glycero-3-phosphoglycerol (n-C16:1) + ATP + Hexadecenoate (n-C16:1) => AMP + Phosphatidylglycerol (dihexadec-9-enoyl, n-C16:1) + Diphosphate | cytosol | - | k141_1165_40 | -
Lysophospholipase L2 (2-acylglycerophosphoglycerol, n-C12:0) | 2-Acyl-sn-glycero-3-phosphoglycerol (n-C12:0) + H2O => Dodecanoate (n-C12:0) + Glycerophosphoglycerol + H+ | cytosol | - | - | -
Glycerophosphodiester phosphodiesterase (Glycerophosphoglycerol) | Glycerophosphoglycerol + H2O => Glycerol 3-phosphate + Glycerol + H+ | cytosol | 3.1.4.46 | k141_236_41 | -
Lysophospholipase L2 (2-acylglycerophosphoglycerol, n-C16:1) | 2-Acyl-sn-glycero-3-phosphoglycerol (n-C16:1) + H2O => Glycerophosphoglycerol + H+ + Hexadecenoate (n-C16:1) | cytosol | - | - | -
Phosphatidylglycerol phosphate phosphatase (periplasm, n-C14:0) | H2O + Phosphatidylglycerophosphate (didodecanoyl, n-C12:0) => Phosphatidylglycerol (didodecanoyl, n-C12:0) + Phosphate | periplasm | 3.1.3.27 | k141_1069_36 | -
Cardiolipin synthase (periplasmic, n-C12:0) | 2 Phosphatidylglycerol (didodecanoyl, n-C12:0) <=> Cardiolipin (tetradodecanoyl, n-C12:0) + Glycerol | periplasm | - | k141_1171_146 | -
Cardiolipin hydrolase (periplasm, n-C12:0) | Cardiolipin (tetradodecanoyl, n-C12:0) + H2O => H+ + 1,2-didodecanoyl-sn-glycerol 3-phosphate + Phosphatidylglycerol (didodecanoyl, n-C12:0) | periplasm | - | - | -
Phospholipase A2 (phosphatidate, n-C12:0) (periplasm) | H2O + 1,2-didodecanoyl-sn-glycerol 3-phosphate => 1-dodecanoyl-sn-glycerol 3-phosphate + Dodecanoate (n-C12:0) + H+ | periplasm | 3.1.1.4 | k141_1171_177 | -
Lysophospholipase L1 (2-acylglycerophosphotidate, n-C12:0) (periplasm) | 1-dodecanoyl-sn-glycerol 3-phosphate + H2O => Dodecanoate (n-C12:0) + Glycerol 3-phosphate + H+ | periplasm | 3.1.1.5 | - | -
Phospholipase A1 (phosphatidylglycerol, n-C12:0) (periplasm) | H2O + Phosphatidylglycerol (didodecanoyl, n-C12:0) => 2-Acyl-sn-glycero-3-phosphoglycerol (n-C12:0) + Dodecanoate (n-C12:0) + H+ | periplasm | - | k141_1171_177 | -
Cardiolipin synthase (periplasmic, n-C14:0) | 2 Phosphatidylglycerol (ditetradecanoyl, n-C14:0) <=> Cardiolipin (tetratetradecanoyl, n-C14:0) + Glycerol | periplasm | - | k141_1171_146 | -
Cardiolipin hydrolase (periplasm, n-C14:0) | Cardiolipin (tetratetradecanoyl, n-C14:0) + H2O => H+ + 1,2-ditetradecanoyl-sn-glycerol 3-phosphate + Phosphatidylglycerol (ditetradecanoyl, n-C14:0) | periplasm | - | - | -
Phosphatidate phosphatase (periplasmic, n-C14:0) | H2O + 1,2-ditetradecanoyl-sn-glycerol 3-phosphate => 1,2-Diacyl-sn-glycerol (ditetradecanoyl, n-C14:0) + Phosphate | periplasm | - | - | -
Phospholipase A1 (phosphatidylglycerol, n-C14:0) (periplasm) | H2O + Phosphatidylglycerol (ditetradecanoyl, n-C14:0) => 2-Acyl-sn-glycero-3-phosphoglycerol (n-C14:0) + H+ + Tetradecanoate (n-C14:0) | periplasm | - | k141_1171_177 | -
Cardiolipin synthase (periplasmic, n-C14:1) | 2 Phosphatidylglycerol (ditetradec-7-enoyl, n-C14:1) <=> Cardiolipin (tetratetradec-7-enoyl, n-C14:1) + Glycerol | periplasm | - | k141_1171_146 | -
Cardiolipin hydrolase (periplasm, n-C14:1) | Cardiolipin (tetratetradec-7-enoyl, n-C14:1) + H2O => H+ + 1,2-ditetradec-7-enoyl-sn-glycerol 3-phosphate + Phosphatidylglycerol (ditetradec-7-enoyl, n-C14:1) | periplasm | - | - | -
Phospholipase A2 (phosphatidate, n-C14:1) (periplasm) | H2O + 1,2-ditetradec-7-enoyl-sn-glycerol 3-phosphate => 1-tetradec-7-enoyl-sn-glycerol 3-phosphate + H+ + Tetradecenoate (n-C14:1) | periplasm | 3.1.1.4 | k141_1171_177 | -
Lysophospholipase L1 (2-acylglycerophosphotidate, n-C14:1) (periplasm) | 1-tetradec-7-enoyl-sn-glycerol 3-phosphate + H2O => Glycerol 3-phosphate + H+ + Tetradecenoate (n-C14:1) | periplasm | 3.1.1.5 | - | -
Phospholipase A1 (phosphatidylglycerol, n-C14:1) (periplasm) | H2O + Phosphatidylglycerol (ditetradec-7-enoyl, n-C14:1) => 2-Acyl-sn-glycero-3-phosphoglycerol (n-C14:1) + H+ + Tetradecenoate (n-C14:1) | periplasm | - | k141_1171_177 | -
Cardiolipin synthase (periplasmic, n-C16:0) | 2 Phosphatidylglycerol (dihexadecanoyl, n-C16:0) <=> Cardiolipin (tetrahexadecanoyl, n-C16:0) + Glycerol | periplasm | - | k141_1171_146 | -
Cardiolipin hydrolase (periplasm, n-C16:0) | Cardiolipin (tetrahexadecanoyl, n-C16:0) + H2O => H+ + 1,2-dihexadecanoyl-sn-glycerol 3-phosphate + Phosphatidylglycerol (dihexadecanoyl, n-C16:0) | periplasm | - | - | -
Phosphatidate phosphatase (periplasmic, n-C16:0) | H2O + 1,2-dihexadecanoyl-sn-glycerol 3-phosphate => 1,2-Diacyl-sn-glycerol (dihexadecanoyl, n-C16:0) + Phosphate | periplasm | 3.1.3.4 | - | -
Phospholipase A1 (phosphatidylglycerol, n-C16:0) (periplasm) | H2O + Phosphatidylglycerol (dihexadecanoyl, n-C16:0) => 2-Acyl-sn-glycero-3-phosphoglycerol (n-C16:0) + H+ + Hexadecanoate (n-C16:0) | periplasm | - | k141_1171_177 | -
Cardiolipin synthase (periplasmic, n-C16:1) | 2 Phosphatidylglycerol (dihexadec-9-enoyl, n-C16:1) <=> Cardiolipin (tetrahexadec-9-enoyl, n-C16:1) + Glycerol | periplasm | - | k141_1171_146 | -
Cardiolipin hydrolase (periplasm, n-C16:1) | Cardiolipin (tetrahexadec-9-enoyl, n-C16:1) + H2O => H+ + 1,2-dihexadec-9-enoyl-sn-glycerol 3-phosphate + Phosphatidylglycerol (dihexadec-9-enoyl, n-C16:1) | periplasm | - | - | -
Phospholipase A2 (phosphatidate, n-C16:1) (periplasm) | H2O + 1,2-dihexadec-9-enoyl-sn-glycerol 3-phosphate => 1-hexadec-9-enoyl-sn-glycerol 3-phosphate + H+ + Hexadecenoate (n-C16:1) | periplasm | - | k141_1171_177 | -
Lysophospholipase L1 (2-acylglycerophosphotidate, n-C16:1) (periplasm) | 1-hexadec-9-enoyl-sn-glycerol 3-phosphate + H2O => Glycerol 3-phosphate + H+ + Hexadecenoate (n-C16:1) | periplasm | - | - | -
Phospholipase A1 (phosphatidylglycerol, n-C16:1) (periplasm) | H2O + Phosphatidylglycerol (dihexadec-9-enoyl, n-C16:1) => 2-Acyl-sn-glycero-3-phosphoglycerol (n-C16:1) + H+ + Hexadecenoate (n-C16:1) | periplasm | - | k141_1171_177 | -
Cardiolipin synthase (periplasmic, n-C18:0) | 2 Phosphatidylglycerol (dioctadecanoyl, n-C18:0) <=> Cardiolipin (tetraoctadecanoyl, n-C18:0) + Glycerol | periplasm | - | k141_1171_146 | -
Cardiolipin hydrolase (periplasm, n-C18:0) | Cardiolipin (tetraoctadecanoyl, n-C18:0) + H2O => H+ + 1,2-dioctadecanoyl-sn-glycerol 3-phosphate + Phosphatidylglycerol (dioctadecanoyl, n-C18:0) | periplasm | - | - | -
Phosphatidate phosphatase (periplasmic, n-C18:0) | H2O + 1,2-dioctadecanoyl-sn-glycerol 3-phosphate => 1,2-Diacyl-sn-glycerol (dioctadecanoyl, n-C18:0) + Phosphate | periplasm | - | - | -
Phospholipase A1 (phosphatidylglycerol, n-C18:0) (periplasm) | H2O + Phosphatidylglycerol (dioctadecanoyl, n-C18:0) => 2-Acyl-sn-glycero-3-phosphoglycerol (n-C18:0) + H+ + Octadecanoate (n-C18:0) | periplasm | - | k141_1171_177 | -
Cardiolipin synthase (periplasmic, n-C18:1) | 2 Phosphatidylglycerol (dioctadec-11-enoyl, n-C18:1) <=> Cardiolipin (tetraoctadec-11-enoyl, n-C18:1) + Glycerol | periplasm | - | k141_1171_146 | -
Cardiolipin hydrolase (periplasm, n-C18:1) | Cardiolipin (tetraoctadec-11-enoyl, n-C18:1) + H2O => H+ + 1,2-dioctadec-11-enoyl-sn-glycerol 3-phosphate + Phosphatidylglycerol (dioctadec-11-enoyl, n-C18:1) | periplasm | - | - | -
Phosphatidate phosphatase (periplasmic, n-C18:1) | H2O + 1,2-dioctadec-11-enoyl-sn-glycerol 3-phosphate => 1,2-Diacyl-sn-glycerol (dioctadec-11-enoyl, n-C18:1) + Phosphate | periplasm | - | - | -
Phospholipase A1 (phosphatidylglycerol, n-C18:1) (periplasm) | H2O + Phosphatidylglycerol (dioctadec-11-enoyl, n-C18:1) => 2-Acyl-sn-glycero-3-phosphoglycerol (n-C18:1) + H+ + Octadecenoate (n-C18:1) | periplasm | - | k141_1171_177 | -
Phosphatidylglycerol phosphate phosphatase (periplasm, n-C14:0) | H2O + Phosphatidylglycerophosphate (ditetradecanoyl, n-C14:0) => Phosphatidylglycerol (ditetradecanoyl, n-C14:0) + Phosphate | periplasm | - | k141_1069_36 | -
Phosphatidylglycerol phosphate phosphatase (periplasm, n-C14:1) | H2O + Phosphatidylglycerophosphate (ditetradec-7-enoyl, n-C14:1) => Phosphatidylglycerol (ditetradec-7-enoyl, n-C14:1) + Phosphate | periplasm | - | k141_1069_36 | -
Phosphatidylglycerol phosphate phosphatase (periplasm, n-C16:0) | H2O + Phosphatidylglycerophosphate (dihexadecanoyl, n-C16:0) => Phosphatidylglycerol (dihexadecanoyl, n-C16:0) + Phosphate | periplasm | 3.1.3.27 | k141_1069_36 | -
Phosphatidylglycerol phosphate phosphatase (periplasm, n-C16:1) | H2O + Phosphatidylglycerophosphate (dihexadec-9-enoyl, n-C16:1) => Phosphatidylglycerol (dihexadec-9-enoyl, n-C16:1) + Phosphate | periplasm | 3.1.3.27 | k141_1069_36 | -
Phosphatidylglycerol phosphate phosphatase (periplasm, n-C18:0) | H2O + Phosphatidylglycerophosphate (dioctadecanoyl, n-C18:0) => Phosphatidylglycerol (dioctadecanoyl, n-C18:0) + Phosphate | periplasm | 3.1.3.27 | k141_1069_36 | -
Phosphatidylglycerol phosphate phosphatase (periplasm, n-C18:1) | H2O + Phosphatidylglycerophosphate (dioctadec-11-enoyl, n-C18:1) => Phosphatidylglycerol (dioctadec-11-enoyl, n-C18:1) + Phosphate | periplasm | 3.1.3.27 | k141_1069_36 | -
Phospholipase A1 (phosphatidylethanolamine, n-C12:0) (periplasm) | H2O + Phosphatidylethanolamine (didodecanoyl, n-C12:0) => 2-Acyl-sn-glycero-3-phosphoethanolamine (n-C12:0) + Dodecanoate (n-C12:0) + H+ | periplasm | - | k141_1171_177 | -
Phospholipase A1 (phosphatidylethanolamine, n-C14:0) (periplasm) | H2O + Phosphatidylethanolamine (ditetradecanoyl, n-C14:0) => 2-Acyl-sn-glycero-3-phosphoethanolamine (n-C14:0) + H+ + Tetradecanoate (n-C14:0) | periplasm | - | k141_1171_177 | -
Phospholipase A1 (phosphatidylethanolamine, n-C14:1) (periplasm) | H2O + Phosphatidylethanolamine (ditetradec-7-enoyl, n-C14:1) => 2-Acyl-sn-glycero-3-phosphoethanolamine (n-C14:1) + H+ + Tetradecenoate (n-C14:1) | periplasm | - | k141_1171_177 | -
Phospholipase A1 (phosphatidylethanolamine, n-C16:0) (periplasm) | H2O + Phosphatidylethanolamine (dihexadecanoyl, n-C16:0) => 2-Acyl-sn-glycero-3-phosphoethanolamine (n-C16:0) + H+ + Hexadecanoate (n-C16:0) | periplasm | 3.1.1.32 | k141_1171_177 | -
Phospholipase A1 (phosphatidylethanolamine, n-C16:1) (periplasm) | H2O + Phosphatidylethanolamine (dihexadec-9enoyl, n-C16:1) => 2-Acyl-sn-glycero-3-phosphoethanolamine (n-C16:1) + H+ + Hexadecenoate (n-C16:1) | periplasm | - | k141_1171_177 | -
Phospholipase A1 (phosphatidylethanolamine, n-C18:0) (periplasm) | H2O + Phosphatidylethanolamine (dioctadecanoyl, n-C18:0) => 2-Acyl-sn-glycero-3-phosphoethanolamine (n-C18:0) + H+ + Octadecanoate (n-C18:0) | periplasm | 3.1.1.32 | k141_1171_177 | -
Phospholipase A1 (phosphatidylethanolamine, n-C18:1) (periplasm) | H2O + Phosphatidylethanolamine (dioctadec-11-enoyl, n-C18:1) => 2-Acyl-sn-glycero-3-phosphoethanolamine (n-C18:1) + H+ + Octadecenoate (n-C18:1) | periplasm | - | k141_1171_177 | -